Pathway: Ribosome biogenesis in eukaryotes - Candidatus Profftella armatura (Diaphorina cf. continua)
KEGG pathway parm03008
Organism: Candidatus Profftella armatura (Diaphorina cf. continua) (Prokaryotes > Bacteria > Betaproteobacteria > Profftella)
Projected from a reference pathway through KEGG orthologs, so not all of it need apply to this organism.
Only part of this genome's gene assignments is listed here.
Class: Genetic Information Processing > Translation

## Genes
rnc (PADco_2380): ribonuclease III [K03685; EC 3.1.26.3]
orn (PADco_2910): oligoribonuclease [K13288; EC 3.1.-.-]
